One subsystem of AGORA2 Streptococcus mitis 11 5, a genome-scale metabolic model of Streptococcus mitis 11 5, version 2.01: 11 reactions and 13 genes.

1. adenylsuccinate lyase, EC 4.3.2.2
   N6-(1,2-Dicarboxyethyl)-AMP <-> AMP + Fumarate  (cytosol)
   Genes: (WP_004257923.1 or D064_RS18590 or D064_RS0110940) or (D064_RS18590 or D064_RS0110940 or WP_004257923.1)

2. adenylosuccinate lyase, EC 4.3.2.2
   (S)-2-[5-Amino-1-(5-phospho-D-ribosyl)imidazole-4-carboxamido]succinate <-> 5-Amino-1-(5-Phospho-D-ribosyl)imidazole-4-carboxamide + Fumarate  (cytosol)
   Genes: (WP_004257923.1 or D064_RS18590 or D064_RS0110940) or (D064_RS0110940 or D064_RS18590 or WP_004257923.1)

3. Phosphoribosylaminoimidazolecarboxamide Formyltransferase, EC 2.1.2.3
   10-Formyltetrahydrofolate + 5-Amino-1-(5-Phospho-D-ribosyl)imidazole-4-carboxamide <-> 5-Formamido-1-(5-phospho-D-ribosyl)imidazole-4-carboxamide + 5,6,7,8-Tetrahydrofolate  (cytosol)
   Genes: 1239792.3.1579_12.peg

4. IMP Cyclohydrolase, EC 2.1.2.3, 3.5.4.10
   H2O + IMP <-> 5-Formamido-1-(5-phospho-D-ribosyl)imidazole-4-carboxamide  (cytosol)
   Genes: 1239792.3.1579_12.peg

5. Glutamine Phosphoribosyldiphosphate Amidotransferase, EC 2.4.2.14
   L-glutamine + H2O + 5-Phospho-alpha-D-ribose 1-diphosphate -> L-glutamate + Diphosphate + 5-Phospho-beta-D-ribosylamine  (cytosol)
   Genes: 1239792.3.1918.peg

6. phosphoribosylglycinamide synthetase, EC 6.3.4.13
   ATP + Glycine + 5-Phospho-beta-D-ribosylamine -> ADP + N1-(5-Phospho-D-ribosyl)glycinamide + H+ + phosphate  (cytosol)
   Genes: 1239792.3.1580.peg

7. phosphoribosylglycinamide formyltransferase, irreversible, EC 2.1.2.2
   10-Formyltetrahydrofolate + N1-(5-Phospho-D-ribosyl)glycinamide -> N2-Formyl-N1-(5-phospho-D-ribosyl)glycinamide + H+ + 5,6,7,8-Tetrahydrofolate  (cytosol)
   Genes: 1239792.3.1916_3.peg

8. Phosphoribosylformylglycinamidine Synthase, EC 6.3.5.3
   ATP + N2-Formyl-N1-(5-phospho-D-ribosyl)glycinamide + L-glutamine + H2O -> ADP + 2-(Formamido)-N1-(5-phospho-D-ribosyl)acetamidine + L-glutamate + H+ + phosphate  (cytosol)
   Genes: 1239792.3.1881_5_6.peg or 1239792.3.1881_5_6.peg

9. phosphoribosylaminoimidazole synthase, EC 6.3.3.1
   ATP + 2-(Formamido)-N1-(5-phospho-D-ribosyl)acetamidine -> ADP + 5-amino-1-(5-phospho-D-ribosyl)imidazole + 2 H+ + phosphate  (cytosol)
   Genes: 1239792.3.1917_8.peg

10. Phosphoribosylaminoimidazole carboxylase, EC 4.1.1.21
   5-amino-1-(5-phospho-D-ribosyl)imidazole + ATP + Bicarbonate -> 5-amino-1-(5-phospho-D-ribosyl)imidazole-4-carboxylate + ADP + H+ + phosphate  (cytosol)
   Genes: 1239792.3.1581_22.peg or 1239792.3.1582_9.peg

11. phosphoribosylaminoimidazolesuccinocarboxamide synthase, EC 6.3.2.6
   5-amino-1-(5-phospho-D-ribosyl)imidazole-4-carboxylate + L-aspartate + ATP -> (S)-2-[5-Amino-1-(5-phospho-D-ribosyl)imidazole-4-carboxamido]succinate + ADP + H+ + phosphate  (cytosol)
   Genes: 1239792.3.1882_10.peg or 1239792.3.1883_10.peg

Subsystem: Purine synthesis